Methane metabolism in Ligilactobacillus salivarius
Subsystem of Lactobacillus salivarius strain NCIMB8818 (Tjmoutinho/Lactobacillus), a genome-scale metabolic model of Ligilactobacillus salivarius. It holds 3 reactions and 5 genes.
The model file names no subsystems; reactions are grouped by the subsystem or pathway that their identifiers have in BiGG, VMH, KEGG or MetaCyc, so a group may be only a fragment of its pathway.

reaction | equation | compartment | EC | gene rule | PMID
rxn00545_c: ATP:D-fructose-6-phosphate 1-phosphotransferase | ATP + D-fructose-6-phosphate ⇌ ADP + H+ + D-fructose-1,6-bisphosphate | cytosol | 2.7.1.11 | 1624__SBML_DOT.SBML_DOT__peg_._1911 or (1624__SBML_DOT.SBML_DOT__peg_._1384 or 1624__SBML_DOT.SBML_DOT__peg_._1558) | -
rxn00549_c: D-Fructose-1,6-bisphosphate 1-phosphohydrolase | H2O + D-fructose-1,6-bisphosphate → Phosphate + D-fructose-6-phosphate | cytosol | 3.1.3.11 | 1624__SBML_DOT.SBML_DOT__peg_._940 | -
rxn00786_c: D-fructose-1,6-bisphosphate D-glyceraldehyde-3-phosphate-lyase (glycerone-phosphate-forming) | D-fructose-1,6-bisphosphate ⇌ Glycerone-phosphate + Glyceraldehyde3-phosphate | cytosol | 4.1.2.13 | 1624__SBML_DOT.SBML_DOT__peg_._1280 | -